One subsystem of Lactobacillus versmoldensis DSM 14857 = KCTC 3814 (Tjmoutinho/Lactobacillus), a genome-scale metabolic model of Companilactobacillus versmoldensis DSM 14857 = KCTC 3814: 14 reactions and 12 genes.
The model file names no subsystems; reactions are grouped by the subsystem or pathway that their identifiers have in BiGG, VMH, KEGG or MetaCyc, so a group may be only a fragment of its pathway.

reaction | equation | compartment | EC | gene rule | PMID
UDPglucose 4-epimerase | UDP-glucose ⇌ UDP-galactose | cytosol | 5.1.3.2 | 1423815_._3_._peg_._1309 or 1423815_._3_._peg_._2373 | -
UDP-D-galactopyranose furanomutase | UDP-galactose ⇌ UDP-D-galacto-1,4-furanose | cytosol | 5.4.99.9 | 1423815_._3_._peg_._506 | -
UTP:alpha-D-galactose-1-phosphate uridylyltransferase | UTP + D-Galactose 1-phosphate ⇌ PPi + UDP-galactose | cytosol | 2.7.7.10 | 1423815_._3_._peg_._1310 or 1423815_._3_._peg_._1373 | -
D-Galactose 6-phosphate ketol-isomerase | 6-Phospho-D-galactose ⇌ D-Tagatose 6-phosphate | cytosol | 5.3.1.26 | 1423815_._3_._peg_._929 | -
UTP:D-Tagatose 6-phosphate 1-phosphotransferase | UTP + D-Tagatose 6-phosphate ⇌ UDP + H+ + D-Tagatose 1,6-biphosphate | cytosol | 2.7.1.11 | 1423815_._3_._peg_._1633 | -
CTP:D-Tagatose 6-phosphate 1-phosphotransferase | CTP + D-Tagatose 6-phosphate ⇌ H+ + CDP + D-Tagatose 1,6-biphosphate | cytosol | 2.7.1.11 | 1423815_._3_._peg_._1633 | -
ATP:D-tagatose-6-phosphate 1-phosphotransferase | ATP + D-Tagatose 6-phosphate ⇌ ADP + H+ + D-Tagatose 1,6-biphosphate | cytosol | 2.7.1.11, 2.7.1.144, 2.7.1.56 | 1423815_._3_._peg_._1386 or 1423815_._3_._peg_._1375 or 1423815_._3_._peg_._1633 or 1423815_._3_._peg_._1308 | -
ITP:D-Tagatose 6-phosphate 1-phosphotransferase | ITP + D-Tagatose 6-phosphate ⇌ H+ + IDP + D-Tagatose 1,6-biphosphate | cytosol | 2.7.1.11 | 1423815_._3_._peg_._1633 | -
a-galactosidase (stachyose) | H2O + Stachyose → Galactose + Melitose | cytosol | 3.2.1.22 | 1423815_._3_._peg_._1304 | -
melibiose galactohydrolase | H2O + Melibiose ⇌ D-Glucose + Galactose | cytosol | 3.2.1.22 | 1423815_._3_._peg_._1304 | -
ATP:D-galactose 1-phosphotransferase | ATP + Galactose ⇌ ADP + H+ + D-Galactose 1-phosphate | cytosol | 2.7.1.6 | 1423815_._3_._peg_._1308 | -
Raffinose galactohydrolase | H2O + Melitose → Sucrose + Galactose | cytosol | 3.2.1.22 | 1423815_._3_._peg_._1304 | -
sucrose glucohydrolase | H2O + Sucrose → D-Glucose + D-Fructose | cytosol | 3.2.1.10, 3.2.1.20, 3.2.1.48 | 1423815_._3_._peg_._1606 | -
rxn03838 | H2O + Manninotriose → Galactose + Melibiose | cytosol | 3.2.1.22 | 1423815_._3_._peg_._1304 | -

Subsystem: Galactose metabolism